Thiamine metabolism in Enterococcus faecalis B2207
Subsystem of AGORA2 Enterococcus faecalis B2207, a genome-scale metabolic model of Enterococcus faecalis B2207, version 2.01. It holds 9 reactions and 11 genes.

1. tRNA uracil 4-sulfurtransferase (THII)
   Adenylyl-[ThiS protein] + S-sulfanylcysteine-[IscS protein] + NADPH <-> AMP + HS-[IscS protein] + NADP+ + Thiocarboxy-[ThiS protein]  (cytosol)
   Genes: 1157354.3.2402_15.peg

2. thiazole phosphate synthesis (THZPSN)
   ATP + L-cysteine + 1-deoxy-D-xylulose 5-phosphate + L-tyrosine -> 4-Hydroxy-benzyl alcohol + 4-Methyl-5-(2-phosphoethyl)-thiazole + L-alanine + AMP + CO2 + H2O + H+ + Diphosphate  (cytosol)
   Genes: unknown genes and (S9Q_RS13705 or S9Q_RS12435) and unknown genes

3. thiamine-phosphate diphosphorylase (TMPPP), EC 2.5.1.3
   2-Methyl-4-amino-5-hydroxymethylpyrimidine diphosphate + 4-Methyl-5-(2-phosphoethyl)-thiazole + H+ -> Diphosphate + Thiamin monophosphate  (cytosol)
   Genes: S9Q_RS14910

4. Thiamine-phosphate diphosphorylase (TMPPP_1)
   2-Methyl-4-amino-5-hydroxymethylpyrimidine diphosphate + 4-Methyl-5-[2-(phosphonooxy)ethyl]-1,3-thiazole-2-carboxylate + 2 H+ <-> CO2 + Diphosphate + Thiamin monophosphate  (cytosol)
   Genes: 1157354.3.2305_5.peg

5. Thiamin Pyrophosphokinase (Ec 2.7.6.2) (TMDPK)
   ATP + Thiamin -> AMP + H+ + Thiamine diphosphate  (cytosol)
   Genes: S9Q_RS16470

6. thiaminase (TMN), EC 3.5.99.2
   H2O + Thiamin -> 4-Amino-5-hydroxymethyl-2-methylpyrimidine + 4-Methyl-5-(2-hydroxyethyl)-thiazole + H+  (cytosol)
   Genes: S9Q_RS14865

7. hydroxymethylpyrimidine kinase (ATP) (HMPK1), EC 2.7.1.49
   4-Amino-5-hydroxymethyl-2-methylpyrimidine + ATP -> 4-Amino-2-methyl-5-phosphomethylpyrimidine + ADP + H+  (cytosol)
   Genes: S9Q_RS14905

8. phosphomethylpyrimidine kinase (PMPK), EC 2.7.4.7
   4-Amino-2-methyl-5-phosphomethylpyrimidine + ATP -> 2-Methyl-4-amino-5-hydroxymethylpyrimidine diphosphate + ADP  (cytosol)
   Genes: 1157354.3.184_18.peg or 1157354.3.2304_18.peg

9. hydroxyethylthiazole kinase (HETZK), EC 2.7.1.50
   4-Methyl-5-(2-hydroxyethyl)-thiazole + ATP -> 4-Methyl-5-(2-phosphoethyl)-thiazole + ADP + H+  (cytosol)
   Genes: S9Q_RS14915